AGORA2 Escherichia coli KTE169: Transport, periplasmatic (part 3 of 6)
Organism: Escherichia coli KTE169
1142 reactions.

- ATP [cytosol] + Cu2+ [cytosol] + H2O [cytosol] -> ADP [cytosol] + Cu2+ [periplasm] + H+ [cytosol] + phosphate [cytosol]. Copper export via ATPase, periplasmatic, no gene assigned.
- cerivastatin-M1-glucuronide [extracellular space] <-> cerivastatin-M1-glucuronide [periplasm]. cerivastatin-M1-glucuronide diffusion extracellular to periplasm, no gene assigned.
- cerivastatin-M1-glucuronide [periplasm] + H+ [periplasm] -> cerivastatin-M1-glucuronide [cytosol] + H+ [cytosol]. Glucuronate transport in via proton symport cerivastatin-M1-glucuronide, periplasmatic, no gene assigned.
- cerivastatin-M23-glucuronide [extracellular space] <-> cerivastatin-M23-glucuronide [periplasm]. cerivastatin-M23-glucuronide diffusion extracellular to periplasm, no gene assigned.
- cerivastatin-M23-glucuronide [periplasm] + H+ [periplasm] -> cerivastatin-M23-glucuronide [cytosol] + H+ [cytosol]. Glucuronate transport in via proton symport cerivastatin-M23-glucuronide, periplasmatic, no gene assigned.
- Cytidine [extracellular space] <-> Cytidine [periplasm]. Cytidine diffusion extracellular to periplasm, no gene assigned.
- Cytidine [periplasm] + H+ [periplasm] <-> Cytidine [cytosol] + H+ [cytosol]. Cytidine Transport in via Proton Symport, Reversible, periplasmatic, no gene assigned.
- Clonazepam [extracellular space] <-> Clonazepam [periplasm]. Clonazepam diffusion extracellular to periplasm, no gene assigned.
- Deaminated Amiodarone Glucuronide (M14) [extracellular space] <-> Deaminated Amiodarone Glucuronide (M14) [periplasm]. Deaminated Amiodarone Glucuronide (M14) diffusion extracellular to periplasm, no gene assigned.
- Deaminated Amiodarone Glucuronide (M14) [periplasm] + H+ [periplasm] -> Deaminated Amiodarone Glucuronide (M14) [cytosol] + H+ [cytosol]. Glucuronate transport in via proton symport Deaminated Amiodarone Glucuronide (M14), periplasmatic, no gene assigned.
- Deaminated Amiodarone (M5) [cytosol] -> Deaminated Amiodarone (M5) [periplasm]. beta-glucuronidase reaction product export Deaminated Amiodarone (M5), periplasmatic, no gene assigned.
- Deaminated Amiodarone (M5) [extracellular space] <-> Deaminated Amiodarone (M5) [periplasm]. Deaminated Amiodarone (M5) diffusion extracellular to periplasm, no gene assigned.
- 2-deoxyadenosine [extracellular space] <-> 2-deoxyadenosine [periplasm]. 2-deoxyadenosine diffusion extracellular to periplasm, no gene assigned.
- 2-deoxyadenosine [periplasm] + H+ [periplasm] <-> 2-deoxyadenosine [cytosol] + H+ [cytosol]. deoxyadenosine transport in via proton symport reversible, periplasmatic, no gene assigned.
- Diclofenac Acyl Glucuronide [extracellular space] <-> Diclofenac Acyl Glucuronide [periplasm]. Diclofenac Acyl Glucuronide diffusion extracellular to periplasm, no gene assigned.
- Diclofenac Acyl Glucuronide [periplasm] + H+ [periplasm] -> Diclofenac Acyl Glucuronide [cytosol] + H+ [cytosol]. Glucuronate transport in via proton symport Diclofenac Acyl Glucuronide, periplasmatic, no gene assigned.
- Diclofenac [cytosol] -> Diclofenac [periplasm]. beta-glucuronidase reaction product export Diclofenac, periplasmatic, no gene assigned.
- Diclofenac [extracellular space] <-> Diclofenac [periplasm]. Diclofenac diffusion extracellular to periplasm, no gene assigned.
- deoxycholic acid [extracellular space] <-> deoxycholic acid [periplasm]. deoxycholic acid diffusion extracellular to periplasm, no gene assigned.
- Deoxycytidine [extracellular space] <-> Deoxycytidine [periplasm]. Deoxycytidine diffusion extracellular to periplasm, no gene assigned.
- Deoxycytidine [periplasm] + H+ [periplasm] <-> Deoxycytidine [cytosol] + H+ [cytosol]. deoxycytidine transport in via proton symport reversible, periplasmatic, no gene assigned.
- Di-N-Desethylamiodarone Glucuronide Conjugate (DDEA_Glc) [extracellular space] <-> Di-N-Desethylamiodarone Glucuronide Conjugate (DDEA_Glc) [periplasm]. Di-N-Desethylamiodarone Glucuronide Conjugate (DDEA_Glc)  diffusion extracellular to periplasm, no gene assigned.
- Di-N-Desethylamiodarone Glucuronide Conjugate (DDEA_Glc) [periplasm] + H+ [periplasm] -> Di-N-Desethylamiodarone Glucuronide Conjugate (DDEA_Glc) [cytosol] + H+ [cytosol]. Glucuronate transport in via proton symport Di-N-Desethylamiodarone Glucuronide Conjugate (DDEA_Glc), periplasmatic, no gene assigned.
- Di-N-Desethylamiodarone (DDEA) [cytosol] -> Di-N-Desethylamiodarone (DDEA) [periplasm]. beta-glucuronidase reaction product export Di-N-Desethylamiodarone (DDEA), periplasmatic, no gene assigned.
- Di-N-Desethylamiodarone (DDEA) [extracellular space] <-> Di-N-Desethylamiodarone (DDEA) [periplasm]. Di-N-Desethylamiodarone (DDEA)  diffusion extracellular to periplasm, no gene assigned.
- Desmethylastemozole Glucuronide [extracellular space] <-> Desmethylastemozole Glucuronide [periplasm]. Desmethylastemozole Glucuronide diffusion extracellular to periplasm, no gene assigned.
- Desmethylastemozole Glucuronide [periplasm] + H+ [periplasm] -> Desmethylastemozole Glucuronide [cytosol] + H+ [cytosol]. Glucuronate transport in via proton symport Desmethylastemozole Glucuronide, periplasmatic, no gene assigned.
- Desmethylastemizole [cytosol] -> Desmethylastemizole [periplasm]. beta-glucuronidase reaction product export Desmethylastemizole, periplasmatic, no gene assigned.
- Desmethylastemizole [extracellular space] <-> Desmethylastemizole [periplasm]. Desmethylastemizole diffusion extracellular to periplasm, no gene assigned.
- Gemcitabine [extracellular space] <-> Gemcitabine [periplasm]. Gemcitabine diffusion extracellular to periplasm, no gene assigned.
- Gemcitabine + H2O + H+ -> 2,2-Difluorodeoxyuridine + Ammonium in the periplasm. Cytidine Deaminase (Gemcitabine), periplasmatic, no gene assigned.
- 2,2-Difluorodeoxyuridine [extracellular space] <-> 2,2-Difluorodeoxyuridine [periplasm]. 2,2-Difluorodeoxyuridine diffusion extracellular to periplasm, no gene assigned.
- glycochenodeoxycholate [extracellular space] <-> glycochenodeoxycholate [periplasm]. glycochenodeoxycholate diffusion extracellular to periplasm, no gene assigned.
- Deoxyguanosine [extracellular space] <-> Deoxyguanosine [periplasm]. Deoxyguanosine diffusion extracellular to periplasm, no gene assigned.
- Deoxyguanosine [periplasm] + H+ [periplasm] -> Deoxyguanosine [cytosol] + H+ [cytosol]. deoxyguanosine transport in via proton symport, periplasmatic, no gene assigned.
- 5,6-Dihydro-5-fluorouracil [extracellular space] <-> 5,6-Dihydro-5-fluorouracil [periplasm]. 5,6-Dihydro-5-fluorouracil diffusion extracellular to periplasm, no gene assigned.
- 5,6-Dihydro-5-fluorouracil [periplasm] <-> 5,6-Dihydro-5-fluorouracil [cytosol]. 5,6-Dihydro 5-Fluoro Uracil Transport via Faciliated Diffusion, periplasmatic, no gene assigned.
- Digoxin 16-Glucuronide [extracellular space] <-> Digoxin 16-Glucuronide [periplasm]. Digoxin 16-Glucuronide diffusion extracellular to periplasm, no gene assigned.
- Digoxin 16-Glucuronide [periplasm] + H+ [periplasm] -> Digoxin 16-Glucuronide [cytosol] + H+ [cytosol]. Glucuronate transport in via proton symport Digoxin 16-Glucuronide, periplasmatic, no gene assigned.
- Digoxin [cytosol] -> Digoxin [periplasm]. beta-glucuronidase reaction product export Digoxin, periplasmatic, no gene assigned.
- Digoxin [extracellular space] <-> Digoxin [periplasm]. Digoxin diffusion extracellular to periplasm, no gene assigned.
- Deoxyinosine [extracellular space] <-> Deoxyinosine [periplasm]. Deoxyinosine diffusion extracellular to periplasm, no gene assigned.
- Deoxyinosine [periplasm] + H+ [periplasm] -> Deoxyinosine [cytosol] + H+ [cytosol]. deoxyinosine transport in via proton symport, periplasmatic, no gene assigned.
- Deleobuvir Glucuronide [extracellular space] <-> Deleobuvir Glucuronide [periplasm]. Deleobuvir Glucuronide diffusion extracellular to periplasm, no gene assigned.
- Deleobuvir Glucuronide [periplasm] + H+ [periplasm] -> Deleobuvir Glucuronide [cytosol] + H+ [cytosol]. Glucuronate transport in via proton symport Deleobuvir Glucuronide, periplasmatic, no gene assigned.
- Deleobuvir [cytosol] -> Deleobuvir [periplasm]. beta-glucuronidase reaction product export Deleobuvir, periplasmatic, no gene assigned.
- Deleobuvir [extracellular space] <-> Deleobuvir [periplasm]. Deleobuvir diffusion extracellular to periplasm, no gene assigned.
- Dimethylamine [extracellular space] <-> Dimethylamine [periplasm]. Dimethylamine diffusion extracellular to periplasm, no gene assigned.
- Dimethylamine [periplasm] + H+ [periplasm] <-> Dimethylamine [cytosol] + H+ [cytosol]. Dimethylamine transport via proton symport, reversible, periplasmatic, no gene assigned.
- Dimethyl sulfoxide [extracellular space] <-> Dimethyl sulfoxide [periplasm]. Dimethyl sulfoxide diffusion extracellular to periplasm, no gene assigned.
- Dimethyl sulfide [extracellular space] <-> Dimethyl sulfide [periplasm]. Dimethyl sulfide diffusion extracellular to periplasm, no gene assigned.
- 5-O-Desmethyl Donepezil [cytosol] -> 5-O-Desmethyl Donepezil [periplasm]. beta-glucuronidase reaction product export 5-O-Desmethyl Donepezil, periplasmatic, no gene assigned.
- 5-O-Desmethyl Donepezil [extracellular space] <-> 5-O-Desmethyl Donepezil [periplasm]. 5-O-Desmethyl Donepezil diffusion extracellular to periplasm, no gene assigned.
- 6-O-Desmethyldonepezil [cytosol] -> 6-O-Desmethyldonepezil [periplasm]. beta-glucuronidase reaction product export 6-O-Desmethyldonepezil, periplasmatic, no gene assigned.
- 6-O-Desmethyldonepezil [extracellular space] <-> 6-O-Desmethyldonepezil [periplasm]. 6-O-Desmethyldonepezil diffusion extracellular to periplasm, no gene assigned.
- Donepezil Metabolite M11 [extracellular space] <-> Donepezil Metabolite M11 [periplasm]. Donepezil Metabolite M11 diffusion extracellular to periplasm, no gene assigned.
- Donepezil Metabolite M11 [periplasm] + H+ [periplasm] -> Donepezil Metabolite M11 [cytosol] + H+ [cytosol]. Glucuronate transport in via proton symport Donepezil Metabolite M11, periplasmatic, no gene assigned.
- Donepezil Metabolite M12 [extracellular space] <-> Donepezil Metabolite M12 [periplasm]. Donepezil Metabolite M12 diffusion extracellular to periplasm, no gene assigned.
- Donepezil Metabolite M12 [periplasm] + H+ [periplasm] -> Donepezil Metabolite M12 [cytosol] + H+ [cytosol]. Glucuronate transport in via proton symport Donepezil Metabolite M12, periplasmatic, no gene assigned.
- Donepezil Metabolite M13 [extracellular space] <-> Donepezil Metabolite M13 [periplasm]. Donepezil Metabolite M13 diffusion extracellular to periplasm, no gene assigned.
- Donepezil Metabolite M13 [periplasm] + H+ [periplasm] -> Donepezil Metabolite M13 [cytosol] + H+ [cytosol]. Glucuronate transport in via proton symport Donepezil Metabolite M13, periplasmatic, no gene assigned.
- Donepezil Metabolite M14 [extracellular space] <-> Donepezil Metabolite M14 [periplasm]. Donepezil Metabolite M14 diffusion extracellular to periplasm, no gene assigned.
- Donepezil Metabolite M14 [periplasm] + H+ [periplasm] -> Donepezil Metabolite M14 [cytosol] + H+ [cytosol]. Glucuronate transport in via proton symport Donepezil Metabolite M14, periplasmatic, no gene assigned.
- Donepezil Metabolite M9 [cytosol] -> Donepezil Metabolite M9 [periplasm]. beta-glucuronidase reaction product export Donepezil Metabolite M9, periplasmatic, no gene assigned.
- Donepezil Metabolite M9 [extracellular space] <-> Donepezil Metabolite M9 [periplasm]. Donepezil Metabolite M9 diffusion extracellular to periplasm, no gene assigned.
- Etravarine Dihydroxylated Glucuronide [extracellular space] <-> Etravarine Dihydroxylated Glucuronide [periplasm]. Etravarine Dihydroxylated Glucuronide diffusion extracellular to periplasm, no gene assigned.
- Etravarine Dihydroxylated Glucuronide [periplasm] + H+ [periplasm] -> Etravarine Dihydroxylated Glucuronide [cytosol] + H+ [cytosol]. Glucuronate transport in via proton symport Etravarine Dihydroxylated Glucuronide, periplasmatic, no gene assigned.
- Etravarine Dihydroxylated (M4, M5, M6) [cytosol] -> Etravarine Dihydroxylated (M4, M5, M6) [periplasm]. beta-glucuronidase reaction product export Etravarine Dihydroxylated (M4  M5  M6), periplasmatic, no gene assigned.
- Etravarine Dihydroxylated (M4, M5, M6) [extracellular space] <-> Etravarine Dihydroxylated (M4, M5, M6) [periplasm]. Etravarine Dihydroxylated (M4, M5, M6) diffusion extracellular to periplasm, no gene assigned.
- Dihydroxyvoriconazole Glucuronide [extracellular space] <-> Dihydroxyvoriconazole Glucuronide [periplasm]. Dihydroxyvoriconazole Glucuronide diffusion extracellular to periplasm, no gene assigned.
- Dihydroxyvoriconazole Glucuronide [periplasm] + H+ [periplasm] -> Dihydroxyvoriconazole Glucuronide [cytosol] + H+ [cytosol]. Glucuronate transport in via proton symport Dihydroxyvoriconazole Glucuronide, periplasmatic, no gene assigned.
- Dihydroxyvoriconazole [cytosol] -> Dihydroxyvoriconazole [periplasm]. beta-glucuronidase reaction product export Dihydroxyvoriconazole, periplasmatic, no gene assigned.
- Dihydroxyvoriconazole [extracellular space] <-> Dihydroxyvoriconazole [periplasm]. Dihydroxyvoriconazole diffusion extracellular to periplasm, no gene assigned.
- 2-deoxy-D-ribose [extracellular space] <-> 2-deoxy-D-ribose [periplasm]. 2-deoxy-D-ribose diffusion extracellular to periplasm, no gene assigned.
- ATP [cytosol] + 2-deoxy-D-ribose [periplasm] + H2O [cytosol] -> ADP [cytosol] + 2-deoxy-D-ribose [cytosol] + H+ [cytosol] + phosphate [cytosol]. Deoxyribose transport via ABC system, periplasmatic, no gene assigned.
- Deoxyuridine [extracellular space] <-> Deoxyuridine [periplasm]. Deoxyuridine diffusion extracellular to periplasm, no gene assigned.
- Deoxyuridine [periplasm] + H+ [periplasm] -> Deoxyuridine [cytosol] + H+ [cytosol]. deoxyuridine transport in via proton symport, periplasmatic, no gene assigned.
- Dextrorphan O-Glucuronide [extracellular space] <-> Dextrorphan O-Glucuronide [periplasm]. Dextrorphan O-Glucuronide diffusion extracellular to periplasm, no gene assigned.
- Dextrorphan O-Glucuronide [periplasm] + H+ [periplasm] -> Dextrorphan O-Glucuronide [cytosol] + H+ [cytosol]. Glucuronate transport in via proton symport Dextrorphan O-Glucuronide, periplasmatic, no gene assigned.
- Dextrorphan [cytosol] -> Dextrorphan [periplasm]. beta-glucuronidase reaction product export Dextrorphan, periplasmatic, no gene assigned.
- Dextrorphan [extracellular space] <-> Dextrorphan [periplasm]. Dextrorphan diffusion extracellular to periplasm, no gene assigned.
- Efavirenz Glucuronide [extracellular space] <-> Efavirenz Glucuronide [periplasm]. Efavirenz Glucuronide diffusion extracellular to periplasm, no gene assigned.
- Efavirenz Glucuronide [periplasm] + H+ [periplasm] -> Efavirenz Glucuronide [cytosol] + H+ [cytosol]. Glucuronate transport in via proton symport Efavirenz Glucuronide, periplasmatic, no gene assigned.
- Efavirenz [cytosol] -> Efavirenz [periplasm]. beta-glucuronidase reaction product export Efavirenz, periplasmatic, no gene assigned.
- Efavirenz [extracellular space] <-> Efavirenz [periplasm]. Efavirenz diffusion extracellular to periplasm, no gene assigned.
- Eltrombopag Glucuronide (M2) [extracellular space] <-> Eltrombopag Glucuronide (M2) [periplasm]. Eltrombopag Glucuronide (M2) diffusion extracellular to periplasm, no gene assigned.
- Eltrombopag Glucuronide (M2) [periplasm] + H+ [periplasm] -> Eltrombopag Glucuronide (M2) [cytosol] + H+ [cytosol]. Glucuronate transport in via proton symport Eltrombopag Glucuronide (M2), periplasmatic, no gene assigned.
- Eltrombopag M3 (Glucuronide Conjugate) [extracellular space] <-> Eltrombopag M3 (Glucuronide Conjugate) [periplasm]. Eltrombopag M3 (Glucuronide Conjugate) diffusion extracellular to periplasm, no gene assigned.
- Eltrombopag M3 (Glucuronide Conjugate) [periplasm] + H+ [periplasm] -> Eltrombopag M3 (Glucuronide Conjugate) [cytosol] + H+ [cytosol]. Glucuronate transport in via proton symport Eltrombopag M3 (Glucuronide Conjugate), periplasmatic, no gene assigned.
- Eltrombopag M4 (Glucuronide Conjugate) [extracellular space] <-> Eltrombopag M4 (Glucuronide Conjugate) [periplasm]. Eltrombopag M4 (Glucuronide Conjugate) diffusion extracellular to periplasm, no gene assigned.
- Eltrombopag M4 (Glucuronide Conjugate) [periplasm] + H+ [periplasm] -> Eltrombopag M4 (Glucuronide Conjugate) [cytosol] + H+ [cytosol]. Glucuronate transport in via proton symport Eltrombopag M4 (Glucuronide Conjugate), periplasmatic, no gene assigned.
- Eltrombopag [cytosol] -> Eltrombopag [periplasm]. beta-glucuronidase reaction product export Eltrombopag, periplasmatic, no gene assigned.
- Eltrombopag [extracellular space] <-> Eltrombopag [periplasm]. Eltrombopag diffusion extracellular to periplasm, no gene assigned.
- 17beta-estradiol 3-glucosiduronic acid [extracellular space] <-> 17beta-estradiol 3-glucosiduronic acid [periplasm]. 17beta-estradiol 3-glucosiduronic acid diffusion extracellular to periplasm, no gene assigned.
- 17beta-estradiol 3-glucosiduronic acid [periplasm] + H+ [periplasm] -> 17beta-estradiol 3-glucosiduronic acid [cytosol] + H+ [cytosol]. Glucuronate transport in via proton symport estradiol-17-glucuronide, periplasmatic, no gene assigned.
- Estradiol c [cytosol] -> Estradiol c [periplasm]. beta-glucuronidase reaction product export estradiol, periplasmatic, no gene assigned.
- Estradiol c [extracellular space] <-> Estradiol c [periplasm]. estradiol diffusion extracellular to periplasm, no gene assigned.
- 16-Glucuronide-estriol [extracellular space] <-> 16-Glucuronide-estriol [periplasm]. 16-Glucuronide-estriol diffusion extracellular to periplasm, no gene assigned.
- 16-Glucuronide-estriol [periplasm] + H+ [periplasm] -> 16-Glucuronide-estriol [cytosol] + H+ [cytosol]. Glucuronate transport in via proton symport estriol-16-glucuronide, periplasmatic, no gene assigned.
- Estriol c [cytosol] -> Estriol c [periplasm]. beta-glucuronidase reaction product export estriol, periplasmatic, no gene assigned.
- Estriol c [extracellular space] <-> Estriol c [periplasm]. estriol diffusion extracellular to periplasm, no gene assigned.
- estrone 3-glucosiduronic acid [extracellular space] <-> estrone 3-glucosiduronic acid [periplasm]. estrone 3-glucosiduronic acid diffusion extracellular to periplasm, no gene assigned.
- estrone 3-glucosiduronic acid [periplasm] + H+ [periplasm] -> estrone 3-glucosiduronic acid [cytosol] + H+ [cytosol]. Glucuronate transport in via proton symport Estrone-3-glucuronide, periplasmatic, no gene assigned.
- Estrone cytosol [extracellular space] <-> Estrone cytosol [periplasm]. estrone diffusion extracellular to periplasm, no gene assigned.
- Estrone cytosol [cytosol] -> Estrone cytosol [periplasm]. beta-glucuronidase reaction product export estrone, periplasmatic, no gene assigned.
- Ethanolamine [extracellular space] <-> Ethanolamine [periplasm]. etha[c] diffusion extracellular to periplasm, no gene assigned.
- Ethanolamine [periplasm] + H+ [periplasm] -> Ethanolamine [cytosol] + H+ [cytosol]. Ethanolamine transport in via proton symport, periplasmatic, no gene assigned.
- ethanesulfonate [extracellular space] <-> ethanesulfonate [periplasm]. ethanesulfonate diffusion extracellular to periplasm, no gene assigned.
- ATP [cytosol] + ethanesulfonate [periplasm] + H2O [cytosol] -> ADP [cytosol] + ethanesulfonate [cytosol] + H+ [cytosol] + phosphate [cytosol]. ethanesulfonate transport via ABC system, periplasmatic, no gene assigned.
- Ethanol [extracellular space] <-> Ethanol [periplasm]. ethanol diffusion extracellular to periplasm, no gene assigned.
- Ethanol [periplasm] + H+ [periplasm] <-> Ethanol [cytosol] + H+ [cytosol]. ethanol reversible transport via proton symport, periplasmatic, no gene assigned.
- Ezetimibe Glucuronide [extracellular space] <-> Ezetimibe Glucuronide [periplasm]. Ezetimibe Glucuronide diffusion extracellular to periplasm, no gene assigned.
- Ezetimibe Glucuronide [periplasm] + H+ [periplasm] -> Ezetimibe Glucuronide [cytosol] + H+ [cytosol]. Glucuronate transport in via proton symport Ezetimibe Glucuronide, periplasmatic, no gene assigned.
- Ezetimibe [cytosol] -> Ezetimibe [periplasm]. beta-glucuronidase reaction product export Ezetimibe, periplasmatic, no gene assigned.
- Ezetimibe [extracellular space] <-> Ezetimibe [periplasm]. Ezetimibe diffusion extracellular to periplasm, no gene assigned.
- formaldehyde [extracellular space] <-> formaldehyde [periplasm]. formaldehyde diffusion extracellular to periplasm, no gene assigned.
- formaldehyde [periplasm] <-> formaldehyde [cytosol]. Free Diffusion, periplasmatic, no gene assigned.
- 5-Fluorocytosine [extracellular space] <-> 5-Fluorocytosine [periplasm]. 5-Fluorocytosine diffusion extracellular to periplasm, no gene assigned.
- 5-Fluorocytosine [periplasm] <-> 5-Fluorocytosine [cytosol]. 5-fluorocytosine transport via Faciliated Diffusion, periplasmatic, no gene assigned.
- Fe2+ [extracellular space] <-> Fe2+ [periplasm]. Fe2+ diffusion extracellular to periplasm, no gene assigned.
- ATP [cytosol] + Fe2+ [periplasm] + H2O [cytosol] -> ADP [cytosol] + Fe2+ [cytosol] + H+ [cytosol] + phosphate [cytosol]. iron (II) transport via ABC system, periplasmatic, no gene assigned.
- Fe3+ [extracellular space] <-> Fe3+ [periplasm]. Fe3+ diffusion extracellular to periplasm, no gene assigned.
- ATP [cytosol] + Fe3+ [periplasm] + H2O [cytosol] -> ADP [cytosol] + Fe3+ [cytosol] + H+ [cytosol] + phosphate [cytosol]. iron (III) transport via ABC system, periplasmatic (EC 3.6.3.30), no gene assigned.
- Fe3+ [periplasm] -> Fe3+ [cytosol]. iron III transport, periplasmatic, no gene assigned.
- Ferrichrome [extracellular space] <-> Ferrichrome [periplasm]. Ferrichrome diffusion extracellular to periplasm, no gene assigned.
- ATP [cytosol] + Ferrichrome [periplasm] + H2O [cytosol] -> ADP [cytosol] + Ferrichrome [cytosol] + H+ [cytosol] + phosphate [cytosol]. Ferrichrome transport via ABC module, periplasmatic (EC 3.6.3.34), no gene assigned.
- Folate [cytosol] -> Folate [periplasm]. Folate secretion, periplasmatic, no gene assigned.
- Folate [extracellular space] <-> Folate [periplasm]. Folate diffusion extracellular to periplasm, no gene assigned.
- Formate [extracellular space] <-> Formate [periplasm]. Formate diffusion extracellular to periplasm, no gene assigned.
- Formate [periplasm] <-> Formate [cytosol]. formate transport via diffusion, periplasmatic, no gene assigned.
- D-Fructuronate [extracellular space] <-> D-Fructuronate [periplasm]. D-Fructuronate diffusion extracellular to periplasm, no gene assigned.
- D-Fructuronate [periplasm] + H+ [periplasm] <-> D-Fructuronate [cytosol] + H+ [cytosol]. D-fructuronate transport via proton symport, reversible, periplasmatic, no gene assigned.
- D-Fructose [extracellular space] <-> D-Fructose [periplasm]. D-Fructose diffusion extracellular to periplasm, no gene assigned.
- D-Fructose [periplasm] + Phosphoenolpyruvate [cytosol] -> D-Fructose 1-phosphate [cytosol] + Pyruvate [cytosol]. D-fructose transport via PEP:Pyr PTS, periplasmatic, no gene assigned.
- L-Fucose 1-phosphate [extracellular space] <-> L-Fucose 1-phosphate [periplasm]. L-Fucose 1-phosphate diffusion extracellular to periplasm, no gene assigned.
- L-Fucose 1-phosphate [periplasm] + 2 phosphate [cytosol] <-> L-Fucose 1-phosphate [cytosol] + 2 phosphate [periplasm]. Fucose 1-phosphate transport via phosphate antiport, periplasmatic, no gene assigned.
- Fumarate [extracellular space] <-> Fumarate [periplasm]. Fumarate diffusion extracellular to periplasm, no gene assigned.
- Fumarate [periplasm] + 2 H+ [periplasm] -> Fumarate [cytosol] + 2 H+ [cytosol]. Fumarate transport via proton symport (2 H), periplasmatic, no gene assigned.
- Fumarate [cytosol] <-> Fumarate [periplasm]. Fumarate transport via diffusion, periplasmatic, no gene assigned.
- Fumarate [periplasm] + H+ [periplasm] -> Fumarate [cytosol] + H+ [cytosol]. fumarate irreversible transport via symport, periplasmatic, no gene assigned.
- fluvstatin-glucuronide [extracellular space] <-> fluvstatin-glucuronide [periplasm]. fluvstatin-glucuronide diffusion extracellular to periplasm, no gene assigned.
- fluvstatin-glucuronide [periplasm] + H+ [periplasm] -> fluvstatin-glucuronide [cytosol] + H+ [cytosol]. Glucuronate transport in via proton symport fluvstatin-glucuronide, periplasmatic, no gene assigned.
- des-isopropyl-dihydro-fluvastatin-tetranor-glucuronide [extracellular space] <-> des-isopropyl-dihydro-fluvastatin-tetranor-glucuronide [periplasm]. des-isopropyl-dihydro-fluvastatin-tetranor-glucuronide diffusion extracellular to periplasm, no gene assigned.
- des-isopropyl-dihydro-fluvastatin-tetranor-glucuronide [periplasm] + H+ [periplasm] -> des-isopropyl-dihydro-fluvastatin-tetranor-glucuronide [cytosol] + H+ [cytosol]. Glucuronate transport in via proton symport des-isopropyl-dihydro-fluvastatin-tetranor-glucuronide, periplasmatic, no gene assigned.
- des-isopropyl-dihydro-fluvastatin-tetranor [cytosol] -> des-isopropyl-dihydro-fluvastatin-tetranor [periplasm]. beta-glucuronidase reaction product export des-isopropyl-dihydro-fluvastatin-tetranor, periplasmatic, no gene assigned.
- des-isopropyl-dihydro-fluvastatin-tetranor [extracellular space] <-> des-isopropyl-dihydro-fluvastatin-tetranor [periplasm]. des-isopropyl-dihydro-fluvastatin-tetranor diffusion extracellular to periplasm, no gene assigned.
- fluvastatin [cytosol] -> fluvastatin [periplasm]. beta-glucuronidase reaction product export fluvastatin, periplasmatic, no gene assigned.
- fluvastatin [extracellular space] <-> fluvastatin [periplasm]. fluvastatin diffusion extracellular to periplasm, no gene assigned.
- D-Glucose 6-phosphate [extracellular space] <-> D-Glucose 6-phosphate [periplasm]. D-Glucose 6-phosphate diffusion extracellular to periplasm, no gene assigned.
- D-Glucose 6-phosphate [periplasm] + 2 phosphate [cytosol] -> D-Glucose 6-phosphate [cytosol] + 2 phosphate [periplasm]. Glucose-6-phosphate transport via phosphate antiport, periplasmatic, no gene assigned.
- D-Galactonate [extracellular space] <-> D-Galactonate [periplasm]. D-Galactonate diffusion extracellular to periplasm, no gene assigned.
- D-Galactonate [periplasm] + H+ [periplasm] <-> D-Galactonate [cytosol] + H+ [cytosol]. D-galactonate transport via proton symport, reversible, periplasmatic, no gene assigned.
- D-Galactarate [extracellular space] <-> D-Galactarate [periplasm]. D-Galactarate diffusion extracellular to periplasm, no gene assigned.
- D-Galactarate [periplasm] + H+ [periplasm] <-> D-Galactarate [cytosol] + H+ [cytosol]. galactarate transport in via proton symport, periplasmatic, no gene assigned.
- galactitol [extracellular space] <-> galactitol [periplasm]. galactitol diffusion extracellular to periplasm, no gene assigned.
- galactitol [periplasm] + Phosphoenolpyruvate [cytosol] -> Galactitol 1-phosphate [cytosol] + Pyruvate [cytosol]. Galactitol transport via PEP:Pyr PTS, periplasmatic, no gene assigned.
- D-Galacturonate [cytosol] + H+ [cytosol] <-> D-Galacturonate [periplasm] + H+ [periplasm]. galacturonate transport in via proton symport, periplasmatic, no gene assigned.
- D-Galacturonate [extracellular space] <-> D-Galacturonate [periplasm]. D-Galacturonate diffusion extracellular to periplasm, no gene assigned.
- D-Galactose [extracellular space] <-> D-Galactose [periplasm]. D-Galactose diffusion extracellular to periplasm, no gene assigned.
- ATP [cytosol] + D-Galactose [periplasm] + H2O [cytosol] -> ADP [cytosol] + D-Galactose [cytosol] + H+ [cytosol] + phosphate [cytosol]. D-galactose transport via ABC system, periplasmatic (EC 3.6.3.17), no gene assigned.
- D-Galactose [periplasm] <-> D-Galactose [cytosol]. Galactose Transport (Uniport), periplasmatic, no gene assigned.
- D-Galactose [periplasm] + 2 H+ [periplasm] -> D-Galactose [cytosol] + 2 H+ [cytosol]. D-Galactose Transport via Proton Symport, periplasmatic, no gene assigned.
- D-Glucosamine [extracellular space] <-> D-Glucosamine [periplasm]. D-Glucosamine diffusion extracellular to periplasm, no gene assigned.
- D-Glucosamine [periplasm] + Phosphoenolpyruvate [cytosol] -> D-Glucosamine 6-phosphate [cytosol] + Pyruvate [cytosol]. D-glucosamine transport via PEP:Pyr PTS, periplasmatic, no gene assigned.
- gamma-butyrobetaine [cytosol] -> gamma-butyrobetaine [periplasm]. gamma-butyrobetaine transport, periplasmatic, no gene assigned.
- glycocholate [extracellular space] <-> glycocholate [periplasm]. Glycocholate diffusion extracellular to periplasm, no gene assigned.
- glucuronide-conjugate of 3-methoxy-acetaminophen [extracellular space] <-> glucuronide-conjugate of 3-methoxy-acetaminophen [periplasm]. glucuronide-conjugate of 3-methoxy-acetaminophen diffusion extracellular to periplasm, no gene assigned.
- glucuronide-conjugate of 3-methoxy-acetaminophen [periplasm] + H+ [periplasm] -> glucuronide-conjugate of 3-methoxy-acetaminophen [cytosol] + H+ [cytosol]. Glucuronate transport in via proton symport glucuronide-conjugate of 3-methoxy-acetaminophen, periplasmatic, no gene assigned.
- D-gluconate [extracellular space] <-> D-gluconate [periplasm]. D-gluconate diffusion extracellular to periplasm, no gene assigned.
- D-gluconate [periplasm] + H+ [periplasm] <-> D-gluconate [cytosol] + H+ [cytosol]. D-gluconate transport via proton symport, reversible, periplasmatic, no gene assigned.
- D-glucarate(2-) [extracellular space] <-> D-glucarate(2-) [periplasm]. D-glucarate(2-) diffusion extracellular to periplasm, no gene assigned.
- D-glucarate(2-) [periplasm] + H+ [periplasm] <-> D-glucarate(2-) [cytosol] + H+ [cytosol]. glucarate transport in via proton symport, periplasmatic, no gene assigned.
- D-glucuronate [extracellular space] <-> D-glucuronate [periplasm]. D-glucuronate diffusion extracellular to periplasm, no gene assigned.
- D-glucuronate [periplasm] + H+ [periplasm] <-> D-glucuronate [cytosol] + H+ [cytosol]. glucuronate transport in via proton symport, periplasmatic, no gene assigned.
- D-glucose [extracellular space] <-> D-glucose [periplasm]. D-glucose diffusion extracellular to periplasm, no gene assigned.
- ATP [cytosol] + D-glucose [periplasm] + H2O [cytosol] -> ADP [cytosol] + D-glucose [cytosol] + H+ [cytosol] + phosphate [cytosol]. D-glucose transport via ABC system, periplasmatic (EC 3.6.3.17), no gene assigned.
- D-glucose [periplasm] + Phosphoenolpyruvate [cytosol] -> D-Glucose 6-phosphate [cytosol] + Pyruvate [cytosol]. D-glucose transport via PEP:Pyr PTS, periplasmatic, no gene assigned.
- D-glucose [periplasm] + H+ [periplasm] -> D-glucose [cytosol] + H+ [cytosol]. D-glucose transport in via proton symport, periplasmatic, no gene assigned.
- L-glutamine [extracellular space] <-> L-glutamine [periplasm]. L-glutamine diffusion extracellular to periplasm, no gene assigned.
- ATP [cytosol] + L-glutamine [periplasm] + H2O [cytosol] -> ADP [cytosol] + L-glutamine [cytosol] + H+ [cytosol] + phosphate [cytosol]. L-glutamine transport via ABC system, periplasmatic (EC 3.6.3.21), no gene assigned.
- L-glutamine [periplasm] + H+ [periplasm] <-> L-glutamine [cytosol] + H+ [cytosol]. L-glutamine reversible transport via proton symport, periplasmatic, no gene assigned.
- Galantamine Glucuronide [extracellular space] <-> Galantamine Glucuronide [periplasm]. Galantamine Glucuronide diffusion extracellular to periplasm, no gene assigned.
- Galantamine Glucuronide [periplasm] + H+ [periplasm] -> Galantamine Glucuronide [cytosol] + H+ [cytosol]. Glucuronate transport in via proton symport Galantamine Glucuronide, periplasmatic, no gene assigned.
- Galantamine [cytosol] -> Galantamine [periplasm]. beta-glucuronidase reaction product export Galantamine, periplasmatic, no gene assigned.
- Galantamine [extracellular space] <-> Galantamine [periplasm]. Galantamine diffusion extracellular to periplasm, no gene assigned.
- L-glutamate [extracellular space] <-> L-glutamate [periplasm]. L-glutamate diffusion extracellular to periplasm, no gene assigned.
- ATP [cytosol] + L-glutamate [periplasm] + H2O [cytosol] -> ADP [cytosol] + L-glutamate [cytosol] + H+ [cytosol] + phosphate [cytosol]. L-glutamate transport via ABC system, periplasmatic (EC 3.6.3.21), no gene assigned.
- L-glutamate [periplasm] + H+ [periplasm] -> L-glutamate [cytosol] + H+ [cytosol]. L-glutamate transport in via proton symport, periplasmatic, no gene assigned.
- L-glutamate [periplasm] + Sodium [periplasm] -> L-glutamate [cytosol] + Sodium [cytosol]. Major Facilitator (Mfs) Tcdb:2.A.18.6.3, periplasmatic, no gene assigned.
- Glycyl-L-asparagine [extracellular space] <-> Glycyl-L-asparagine [periplasm]. Glycyl-L-asparagine diffusion extracellular to periplasm, no gene assigned.
- ATP [cytosol] + Glycyl-L-asparagine [periplasm] + H2O [cytosol] -> ADP [cytosol] + Glycyl-L-asparagine [cytosol] + H+ [cytosol] + phosphate [cytosol]. Glycyl-L-asparagine transport via ABC system, periplasmatic, no gene assigned.
- Glycyl-L-aspartate [extracellular space] <-> Glycyl-L-aspartate [periplasm]. Glycyl-L-aspartate diffusion extracellular to periplasm, no gene assigned.
- ATP [cytosol] + Glycyl-L-aspartate [periplasm] + H2O [cytosol] -> ADP [cytosol] + Glycyl-L-aspartate [cytosol] + H+ [cytosol] + phosphate [cytosol]. Glycyl-L-aspartate transport via ABC system, periplasmatic, no gene assigned.
- glycine betaine [extracellular space] <-> glycine betaine [periplasm]. glycine betaine diffusion extracellular to periplasm, no gene assigned.
- ATP [cytosol] + glycine betaine [periplasm] + H2O [cytosol] -> ADP [cytosol] + glycine betaine [cytosol] + H+ [cytosol] + phosphate [cytosol]. Glycine betaine transport via ABC system, periplasmatic, no gene assigned.
- glycine betaine [periplasm] + H+ [periplasm] <-> glycine betaine [cytosol] + H+ [cytosol]. Glycine betaine transport via proton symport, reversible, periplasmatic, no gene assigned.